Pathway: Biosynthesis of amino acids - Bifidobacterium longum subsp. longum JDM301
KEGG pathway bll01230
Organism: Bifidobacterium longum subsp. longum JDM301 (Prokaryotes > Bacteria > Actinomycetota > Bifidobacterium)
Projected from a reference pathway through KEGG orthologs, so not all of it need apply to this organism.
Class: Pathway map

This map presents a modular architecture of the biosynthesis pathways of twenty amino acids, which may be viewed as consisting of the core part and its extensions. The core part is the KEGG module for conversion of three-carbon compounds from glyceraldehyde-3P to pyruvate, together with the pathways around serine and glycine. This KEGG module is the most conserved one in the KEGG MODULE database and is found in almost all the completely sequenced genomes. The extensions are the pathways containing the reaction modules RM001, RM033, RM032, and RM002 for biosynthesis of branched-chain amino acids (left) and basic amino acids (bottom), and the pathways for biosynthesis of histidine and aromatic amino acids (top right). It is interesting to note that the so-called essential amino acids that cannot be synthesized in human and other organisms generally appear in these extensions. Furthermore, the bottom extension of basic amino acids appears to be most divergent containing multiple pathways for lysine biosynthesis and multiple gene sets for arginine biosynthesis.

Valine/isoleucine biosynthesis, pyruvate => valine / 2-oxobutanoate => isoleucine (module M00019, complete in this genome):
1) Pyruvate => (S)-2-Acetolactate. (S)-2-Acetolactate + CO2 <=> 2 Pyruvate (R00226, EC 2.2.1.6). Catalysed by acetolactate synthase I/II/III large subunit: BLJ_0374; acetolactate synthase I/III small subunit: ilvH (BLJ_0373).
2) (S)-2-Acetolactate <=> 3-Hydroxy-3-methyl-2-oxobutanoic acid (R05071, EC 1.1.1.86). Catalysed by ketol-acid reductoisomerase: BLJ_0103, BLJ_0105, BLJ_0120.
3) 3-Hydroxy-3-methyl-2-oxobutanoic acid => (R)-2,3-Dihydroxy-3-methylbutanoate. (R)-2,3-Dihydroxy-3-methylbutanoate + NADP+ <=> 3-Hydroxy-3-methyl-2-oxobutanoic acid + NADPH + H+ (R04440, EC 1.1.1.86). Catalysed by ketol-acid reductoisomerase: BLJ_0103, BLJ_0105, BLJ_0120.
* Alternative to steps 2-3: (S)-2-Acetolactate => (R)-2,3-Dihydroxy-3-methylbutanoate. (R)-2,3-Dihydroxy-3-methylbutanoate + NADP+ <=> (S)-2-Acetolactate + NADPH + H+ (R04439, EC 1.1.1.86). Catalysed by ketol-acid reductoisomerase: BLJ_0103, BLJ_0105, BLJ_0120.
4) (R)-2,3-Dihydroxy-3-methylbutanoate => 3-Methyl-2-oxobutanoic acid. (R)-2,3-Dihydroxy-3-methylbutanoate <=> 3-Methyl-2-oxobutanoic acid + H2O (R04441, EC 4.2.1.9). Catalysed by dihydroxy-acid dehydratase: BLJ_1504.
5) 3-Methyl-2-oxobutanoic acid <=> L-Valine. L-Valine + 2-Oxoglutarate <=> 3-Methyl-2-oxobutanoic acid + L-Glutamate (R01214, EC 2.6.1.42). Catalysed by branched-chain amino acid aminotransferase: BLJ_0899.
6) New starting compound: 2-Oxobutanoate => (S)-2-Aceto-2-hydroxybutanoate. Pyruvate + 2-Oxobutanoate <=> (S)-2-Aceto-2-hydroxybutanoate + CO2 (R08648, EC 2.2.1.6). Catalysed by acetolactate synthase I/II/III large subunit: BLJ_0374; acetolactate synthase I/III small subunit: ilvH.
7) (S)-2-Aceto-2-hydroxybutanoate <=> (R)-3-Hydroxy-3-methyl-2-oxopentanoate (R05069, EC 1.1.1.86). Catalysed by ketol-acid reductoisomerase: BLJ_0103, BLJ_0105, BLJ_0120.
8) (R)-3-Hydroxy-3-methyl-2-oxopentanoate => (R)-2,3-Dihydroxy-3-methylpentanoate. (R)-2,3-Dihydroxy-3-methylpentanoate + NADP+ <=> (R)-3-Hydroxy-3-methyl-2-oxopentanoate + NADPH + H+ (R05068, EC 1.1.1.86). Catalysed by ketol-acid reductoisomerase: BLJ_0103, BLJ_0105, BLJ_0120.
9) (R)-2,3-Dihydroxy-3-methylpentanoate => (S)-3-Methyl-2-oxopentanoic acid. (R)-2,3-Dihydroxy-3-methylpentanoate <=> (S)-3-Methyl-2-oxopentanoic acid + H2O (R05070, EC 4.2.1.9). Catalysed by dihydroxy-acid dehydratase: BLJ_1504.
10) (S)-3-Methyl-2-oxopentanoic acid <=> L-Isoleucine. L-Isoleucine + 2-Oxoglutarate <=> (S)-3-Methyl-2-oxopentanoic acid + L-Glutamate (R02199, EC 2.6.1.42). Catalysed by branched-chain amino acid aminotransferase: BLJ_0899.

Lysine biosynthesis, succinyl-DAP pathway, aspartate => lysine (module M00016, complete in this genome):
1) L-Aspartate => 4-Phospho-L-aspartate. ATP + L-Aspartate <=> ADP + 4-Phospho-L-aspartate (R00480, EC 2.7.2.4). Catalysed by aspartate kinase: BLJ_0147.
2) 4-Phospho-L-aspartate => L-Aspartate 4-semialdehyde. L-Aspartate 4-semialdehyde + Orthophosphate + NADP+ <=> 4-Phospho-L-aspartate + NADPH + H+ (R02291, EC 1.2.1.11). Catalysed by aspartate-semialdehyde dehydrogenase: BLJ_0149.
3) L-Aspartate 4-semialdehyde => (2S,4S)-4-Hydroxy-2,3,4,5-tetrahydrodipicolinate. L-Aspartate 4-semialdehyde + Pyruvate <=> (2S,4S)-4-Hydroxy-2,3,4,5-tetrahydrodipicolinate + H2O (R10147, EC 4.3.3.7). Catalysed by 4-hydroxy-tetrahydrodipicolinate synthase: BLJ_0490.
4) (2S,4S)-4-Hydroxy-2,3,4,5-tetrahydrodipicolinate => 2,3,4,5-Tetrahydrodipicolinate. 2,3,4,5-Tetrahydrodipicolinate + NAD+ + H2O <=> (2S,4S)-4-Hydroxy-2,3,4,5-tetrahydrodipicolinate + NADH + H+ (R04198, EC 1.17.1.8). Catalysed by 4-hydroxy-tetrahydrodipicolinate reductase: BLJ_0489. Alternatively: 2,3,4,5-Tetrahydrodipicolinate + NADP+ + H2O <=> (2S,4S)-4-Hydroxy-2,3,4,5-tetrahydrodipicolinate + NADPH + H+ (R04199, EC 1.17.1.8). Catalysed by 4-hydroxy-tetrahydrodipicolinate reductase: BLJ_0489.
5) 2,3,4,5-Tetrahydrodipicolinate => N-Succinyl-2-L-amino-6-oxoheptanedioate. Succinyl-CoA + 2,3,4,5-Tetrahydrodipicolinate + H2O <=> CoA + N-Succinyl-2-L-amino-6-oxoheptanedioate (R04365, EC 2.3.1.117). Catalysed by 2,3,4,5-tetrahydropyridine-2,6-dicarboxylate N-succinyltransferase: BLJ_1564.
6) N-Succinyl-2-L-amino-6-oxoheptanedioate => N-Succinyl-LL-2,6-diaminoheptanedioate. N-Succinyl-LL-2,6-diaminoheptanedioate + 2-Oxoglutarate <=> N-Succinyl-2-L-amino-6-oxoheptanedioate + L-Glutamate (R04475, EC 2.6.1.17). Catalysed by acetylornithine/N-succinyldiaminopimelate aminotransferase: argD (BLJ_0639).
7) N-Succinyl-LL-2,6-diaminoheptanedioate => LL-2,6-Diaminoheptanedioate. N-Succinyl-LL-2,6-diaminoheptanedioate + H2O <=> Succinate + LL-2,6-Diaminoheptanedioate (R02734, EC 3.5.1.18). Catalysed by succinyl-diaminopimelate desuccinylase: BLJ_1831.
8) LL-2,6-Diaminoheptanedioate <=> meso-2,6-Diaminoheptanedioate (R02735, EC 5.1.1.7). Catalysed by diaminopimelate epimerase: BLJ_1383.
9) meso-2,6-Diaminoheptanedioate => L-Lysine. meso-2,6-Diaminoheptanedioate <=> L-Lysine + CO2 (R00451, EC 4.1.1.20). Catalysed by diaminopimelate decarboxylase: BLJ_1843.

Methionine biosynthesis, aspartate => homoserine => methionine (module M00017, complete in this genome):
1) L-Aspartate => 4-Phospho-L-aspartate. Reaction R00480 (BLJ_0147), as in step 1 of module M00016.
2) 4-Phospho-L-aspartate => L-Aspartate 4-semialdehyde. Reaction R02291 (BLJ_0149), as in step 2 of module M00016.
3) L-Aspartate 4-semialdehyde => L-Homoserine. L-Homoserine + NAD+ <=> L-Aspartate 4-semialdehyde + NADH + H+ (R01773, EC 1.1.1.3). Catalysed by homoserine dehydrogenase: BLJ_1842. Alternatively: L-Homoserine + NADP+ <=> L-Aspartate 4-semialdehyde + NADPH + H+ (R01775, EC 1.1.1.3). Catalysed by homoserine dehydrogenase: BLJ_1842.
4) L-Homoserine => O-Succinyl-L-homoserine. Succinyl-CoA + L-Homoserine <=> CoA + O-Succinyl-L-homoserine (R01777, EC 2.3.1.46). Catalysed by homoserine O-succinyltransferase/O-acetyltransferase: BLJ_0268.
5) O-Succinyl-L-homoserine => L-Cystathionine. O-Succinyl-L-homoserine + L-Cysteine <=> L-Cystathionine + Succinate (R03260, EC 2.5.1.48). Catalysed by cystathionine gamma-synthase: BLJ_0533.
6) From the product of step 3: L-Homoserine => O-Phospho-L-homoserine. ATP + L-Homoserine <=> ADP + O-Phospho-L-homoserine (R01771, EC 2.7.1.39). Catalysed by homoserine kinase: BLJ_1841.
7) O-Phospho-L-homoserine => L-Cystathionine. Reaction R13363. No gene is listed for this step.
8) L-Cystathionine => L-Homocysteine. L-Cystathionine + H2O <=> L-Homocysteine + Ammonia + Pyruvate (R01286, EC 4.4.1.13). Catalysed by cysteine-S-conjugate beta-lyase: BLJ_1400; cysteine-S-conjugate beta-lyase: BLJ_1513, BLJ_1846.
9) L-Homocysteine => L-Methionine. 5-Methyltetrahydropteroyltri-L-glutamate + L-Homocysteine <=> Tetrahydropteroyltri-L-glutamate + L-Methionine (R04405, EC 2.1.1.14). Catalysed by 5-methyltetrahydropteroyltriglutamate--homocysteine methyltransferase: BLJ_0946.

Glycolysis, core module involving three-carbon compounds (module M00002, complete in this genome):
1) Glycerone phosphate <=> D-Glyceraldehyde 3-phosphate. D-Glyceraldehyde 3-phosphate <=> Glycerone phosphate (R01015, EC 5.3.1.1). Catalysed by triosephosphate isomerase (TIM): tpiA (BLJ_1067).
2) D-Glyceraldehyde 3-phosphate <=> 3-Phospho-D-glyceroyl phosphate. D-Glyceraldehyde 3-phosphate + Orthophosphate + NAD+ <=> 3-Phospho-D-glyceroyl phosphate + NADH + H+ (R01061, EC 1.2.1.12). Catalysed by glyceraldehyde 3-phosphate dehydrogenase (phosphorylating): BLJ_1238.
3) 3-Phospho-D-glyceroyl phosphate <=> 3-Phospho-D-glycerate. ATP + 3-Phospho-D-glycerate <=> ADP + 3-Phospho-D-glyceroyl phosphate (R01512, EC 2.7.2.3). Catalysed by phosphoglycerate kinase: pgk (BLJ_1068).
4) 3-Phospho-D-glycerate <=> 2-Phospho-D-glycerate. 2-Phospho-D-glycerate <=> 3-Phospho-D-glycerate (R01518, EC 5.4.2.11). Catalysed by 2,3-bisphosphoglycerate-dependent phosphoglycerate mutase: BLJ_1139, BLJ_1668.
5) 2-Phospho-D-glycerate <=> Phosphoenolpyruvate. 2-Phospho-D-glycerate <=> Phosphoenolpyruvate + H2O (R00658, EC 4.2.1.11). Catalysed by enolase 1/2/3: eno (BLJ_0684).
6) Phosphoenolpyruvate => Pyruvate. ATP + Pyruvate <=> ADP + Phosphoenolpyruvate (R00200, EC 2.7.1.40). Catalysed by pyruvate kinase: BLJ_0720.

Ornithine biosynthesis, glutamate => ornithine (module M00028, complete in this genome):
1) L-Glutamate => N-Acetyl-L-glutamate. Acetyl-CoA + L-Glutamate <=> CoA + N-Acetyl-L-glutamate (R00259, EC 2.3.1.1). Catalysed by glutamate N-acetyltransferase / amino-acid N-acetyltransferase: argJ (BLJ_0637).
2) N-Acetyl-L-glutamate => N-Acetyl-L-glutamate 5-phosphate. ATP + N-Acetyl-L-glutamate <=> ADP + N-Acetyl-L-glutamate 5-phosphate (R02649, EC 2.7.2.8). Catalysed by acetylglutamate kinase: BLJ_0638.
3) N-Acetyl-L-glutamate 5-phosphate => N-Acetyl-L-glutamate 5-semialdehyde. N-Acetyl-L-glutamate 5-semialdehyde + Orthophosphate + NADP+ <=> N-Acetyl-L-glutamate 5-phosphate + NADPH + H+ (R03443, EC 1.2.1.38). Catalysed by N-acetyl-gamma-glutamyl-phosphate reductase: argC (BLJ_0636).
4) N-Acetyl-L-glutamate 5-semialdehyde => N-Acetylornithine. N-Acetylornithine + 2-Oxoglutarate <=> N-Acetyl-L-glutamate 5-semialdehyde + L-Glutamate (R02283, EC 2.6.1.11). Catalysed by acetylornithine/N-succinyldiaminopimelate aminotransferase: argD.
5) N-Acetylornithine => L-Ornithine. N-Acetylornithine + L-Glutamate <=> L-Ornithine + N-Acetyl-L-glutamate (R02282, EC 2.3.1.35). Catalysed by glutamate N-acetyltransferase / amino-acid N-acetyltransferase: argJ.

Pentose phosphate pathway, non-oxidative phase, fructose-6P => ribose-5P (module M00007, complete in this genome):
1) D-Fructose 6-phosphate + D-Glyceraldehyde 3-phosphate <=> D-Erythrose 4-phosphate + D-Xylulose 5-phosphate (R01067, EC 2.2.1.1). Catalysed by transketolase: BLJ_1059.
2) D-Erythrose 4-phosphate + D-Fructose 6-phosphate <=> Sedoheptulose 7-phosphate + D-Glyceraldehyde 3-phosphate. Sedoheptulose 7-phosphate + D-Glyceraldehyde 3-phosphate <=> D-Erythrose 4-phosphate + D-Fructose 6-phosphate (R08575, EC 2.2.1.2). Catalysed by transaldolase: BLJ_1060.
3) Sedoheptulose 7-phosphate + D-Glyceraldehyde 3-phosphate <=> D-Ribose 5-phosphate + D-Xylulose 5-phosphate (R01641, EC 2.2.1.1). Catalysed by transketolase: BLJ_1059.
4) D-Xylulose 5-phosphate <=> D-Ribulose 5-phosphate. D-Ribulose 5-phosphate <=> D-Xylulose 5-phosphate (R01529, EC 5.1.3.1). Catalysed by ribulose-phosphate 3-epimerase: BLJ_1016.
5) D-Ribulose 5-phosphate <=> D-Ribose 5-phosphate. D-Ribose 5-phosphate <=> D-Ribulose 5-phosphate (R01056, EC 5.3.1.6). Catalysed by ribose 5-phosphate isomerase A: BLJ_1709.

Serine biosynthesis, glycerate-3P => serine (module M00020, complete in this genome):
1) 3-Phospho-D-glycerate <=> 3-Phosphonooxypyruvate. 3-Phospho-D-glycerate + NAD+ <=> 3-Phosphonooxypyruvate + NADH + H+ (R01513, EC 1.1.1.95). Catalysed by D-3-phosphoglycerate dehydrogenase / 2-oxoglutarate reductase: BLJ_1306.
2) 3-Phosphonooxypyruvate <=> O-Phospho-L-serine. O-Phospho-L-serine + 2-Oxoglutarate <=> 3-Phosphonooxypyruvate + L-Glutamate (R04173, EC 2.6.1.52). Catalysed by phosphoserine aminotransferase: BLJ_1664.
3) O-Phospho-L-serine => L-Serine. O-Phospho-L-serine + H2O <=> L-Serine + Orthophosphate (R00582, EC 3.1.3.3). Catalysed by phosphoserine phosphatase: BLJ_1500.

Citrate cycle, first carbon oxidation, oxaloacetate => 2-oxoglutarate (module M00010, complete in this genome):
1) Oxaloacetate + Acetyl-CoA => Citrate. Citrate + CoA <=> Acetyl-CoA + H2O + Oxaloacetate (R00351, EC 2.3.3.1). Catalysed by citrate synthase: BLJ_1565.
2) Citrate => Isocitrate. Citrate <=> cis-Aconitate + H2O (R01325, EC 4.2.1.3). Catalysed by aconitate hydratase A / 2-methylisocitrate dehydratase: BLJ_1203. Then: Isocitrate <=> cis-Aconitate + H2O (R01900, EC 4.2.1.3). Catalysed by aconitate hydratase A / 2-methylisocitrate dehydratase: BLJ_1203. Alternatively: Citrate <=> Isocitrate (R01324, EC 4.2.1.3). Catalysed by aconitate hydratase A / 2-methylisocitrate dehydratase: BLJ_1203.
3) Isocitrate => 2-Oxoglutarate. Isocitrate + NADP+ <=> Oxalosuccinate + NADPH + H+ (R01899, EC 1.1.1.42). Catalysed by isocitrate dehydrogenase: BLJ_1107. Then: Oxalosuccinate <=> 2-Oxoglutarate + CO2 (R00268, EC 1.1.1.42). Catalysed by isocitrate dehydrogenase: BLJ_1107. Alternatively: Isocitrate + NADP+ <=> 2-Oxoglutarate + CO2 + NADPH + H+ (R00267, EC 1.1.1.42). Catalysed by isocitrate dehydrogenase: BLJ_1107.

Proline biosynthesis, glutamate => proline (module M00015, complete in this genome):
1) L-Glutamate => L-Glutamyl 5-phosphate. ATP + L-Glutamate <=> ADP + L-Glutamyl 5-phosphate (R00239, EC 2.7.2.11). Catalysed by glutamate 5-kinase: BLJ_1825.
2) L-Glutamyl 5-phosphate => L-Glutamate 5-semialdehyde. L-Glutamate 5-semialdehyde + Orthophosphate + NADP+ <=> L-Glutamyl 5-phosphate + NADPH + H+ (R03313, EC 1.2.1.41). Catalysed by glutamate-5-semialdehyde dehydrogenase: proA (BLJ_0672).
3) L-Glutamate 5-semialdehyde => (S)-1-Pyrroline-5-carboxylate. L-Glutamate 5-semialdehyde <=> (S)-1-Pyrroline-5-carboxylate + H2O (R03314). Non-enzymatic.
4) (S)-1-Pyrroline-5-carboxylate => L-Proline. L-Proline + NADP+ <=> (S)-1-Pyrroline-5-carboxylate + NADPH + H+ (R01251, EC 1.5.1.2). Catalysed by pyrroline-5-carboxylate reductase: BLJ_0805, BLJ_1396.

Arginine biosynthesis, ornithine => arginine (module M00844, complete in this genome):
1) Carbamoyl phosphate + L-Ornithine => L-Citrulline. Carbamoyl phosphate + L-Ornithine <=> Orthophosphate + L-Citrulline (R01398, EC 2.1.3.3). Catalysed by ornithine carbamoyltransferase: BLJ_0640.
2) L-Citrulline + L-Aspartate => N-(L-Arginino)succinate. ATP + L-Citrulline + L-Aspartate <=> AMP + Diphosphate + N-(L-Arginino)succinate (R01954, EC 6.3.4.5). Catalysed by argininosuccinate synthase: BLJ_0642.
3) N-(L-Arginino)succinate => L-Arginine + Fumarate. N-(L-Arginino)succinate <=> Fumarate + L-Arginine (R01086, EC 4.3.2.1). Catalysed by argininosuccinate lyase: BLJ_0643.

Histidine biosynthesis, PRPP => histidine (module M00026, partly present):
1) 5-Phospho-alpha-D-ribose 1-diphosphate => 1-(5-Phospho-D-ribosyl)-ATP. 1-(5-Phospho-D-ribosyl)-ATP + Diphosphate <=> ATP + 5-Phospho-alpha-D-ribose 1-diphosphate (R01071, EC 2.4.2.17). Catalysed by ATP phosphoribosyltransferase: hisG (BLJ_1018).
2) 1-(5-Phospho-D-ribosyl)-ATP => Phosphoribosyl-AMP. 1-(5-Phospho-D-ribosyl)-ATP + H2O <=> Phosphoribosyl-AMP + Diphosphate (R04035, EC 3.6.1.31). Catalysed by phosphoribosyl-ATP pyrophosphohydrolase: hisE (BLJ_1017).
3) Phosphoribosyl-AMP => 5-(5-Phospho-D-ribosylaminoformimino)-1-(5-phosphoribosyl)-imidazole-4-carboxamide. Phosphoribosyl-AMP + H2O <=> 5-(5-Phospho-D-ribosylaminoformimino)-1-(5-phosphoribosyl)-imidazole-4-carboxamide (R04037, EC 3.5.4.19). Catalysed by phosphoribosyl-AMP cyclohydrolase: hisI (BLJ_1095).
4) 5-(5-Phospho-D-ribosylaminoformimino)-1-(5-phosphoribosyl)-imidazole-4-carboxamide <=> N-(5'-Phospho-D-1'-ribulosylformimino)-5-amino-1-(5''-phospho-D-ribosyl)-4-imidazolecarboxamide (R04640, EC 5.3.1.16). Catalysed by phosphoribosyl isomerase A: BLJ_1325.
5) N-(5'-Phospho-D-1'-ribulosylformimino)-5-amino-1-(5''-phospho-D-ribosyl)-4-imidazolecarboxamide => D-erythro-1-(Imidazol-4-yl)glycerol 3-phosphate. N-(5'-Phospho-D-1'-ribulosylformimino)-5-amino-1-(5''-phospho-D-ribosyl)-4-imidazolecarboxamide + L-Glutamine <=> D-erythro-1-(Imidazol-4-yl)glycerol 3-phosphate + 1-(5'-Phosphoribosyl)-5-amino-4-imidazolecarboxamide + L-Glutamate (R04558, EC 4.3.2.10). Catalysed by imidazole glycerol-phosphate synthase subunit HisF: BLJ_1096; imidazole glycerol-phosphate synthase subunit HisH: hisH (BLJ_1326).
6) D-erythro-1-(Imidazol-4-yl)glycerol 3-phosphate => 3-(Imidazol-4-yl)-2-oxopropyl phosphate. D-erythro-1-(Imidazol-4-yl)glycerol 3-phosphate <=> 3-(Imidazol-4-yl)-2-oxopropyl phosphate + H2O (R03457, EC 4.2.1.19). Catalysed by imidazoleglycerol-phosphate dehydratase: hisB (BLJ_1328).
7) 3-(Imidazol-4-yl)-2-oxopropyl phosphate => L-Histidinol phosphate. L-Histidinol phosphate + 2-Oxoglutarate <=> 3-(Imidazol-4-yl)-2-oxopropyl phosphate + L-Glutamate (R03243, EC 2.6.1.9). Catalysed by histidinol-phosphate aminotransferase: BLJ_1329.
8) L-Histidinol phosphate => L-Histidinol. Reaction R03013. No gene is listed for this step.
9) L-Histidinol => L-Histidinal. L-Histidinol + NAD+ <=> L-Histidinal + NADH + H+ (R03012, EC 1.1.1.23). Catalysed by histidinol dehydrogenase: hisD (BLJ_1330).
10) L-Histidinal => L-Histidine. L-Histidinal + H2O + NAD+ <=> L-Histidine + NADH + H+ (R01163, EC 1.1.1.23). Catalysed by histidinol dehydrogenase: hisD.

Shikimate pathway, phosphoenolpyruvate + erythrose-4P => chorismate (module M00022, partly present):
1) Phosphoenolpyruvate + D-Erythrose 4-phosphate => 2-Dehydro-3-deoxy-D-arabino-heptonate 7-phosphate. Phosphoenolpyruvate + D-Erythrose 4-phosphate + H2O <=> 2-Dehydro-3-deoxy-D-arabino-heptonate 7-phosphate + Orthophosphate (R01826, EC 2.5.1.54). Catalysed by 3-deoxy-7-phosphoheptulonate synthase: BLJ_0336, BLJ_0337.
2) 2-Dehydro-3-deoxy-D-arabino-heptonate 7-phosphate => 3-Dehydroquinate. 2-Dehydro-3-deoxy-D-arabino-heptonate 7-phosphate <=> 3-Dehydroquinate + Orthophosphate (R03083, EC 4.2.3.4). Catalysed by shikimate kinase / 3-dehydroquinate synthase: aroB (BLJ_0875).
3) 3-Dehydroquinate => 3-Dehydroshikimate. 3-Dehydroquinate <=> 3-Dehydroshikimate + H2O (R03084, EC 4.2.1.10). Catalysed by 3-dehydroquinate dehydratase II: BLJ_0876.
4) 3-Dehydroshikimate => Shikimate. Reaction R02413. No gene is listed for this step.
5) Shikimate => Shikimate 3-phosphate. ATP + Shikimate <=> ADP + Shikimate 3-phosphate (R02412, EC 2.7.1.71). Catalysed by shikimate kinase / 3-dehydroquinate synthase: aroB.
6) Shikimate 3-phosphate => 5-O-(1-Carboxyvinyl)-3-phosphoshikimate. Phosphoenolpyruvate + Shikimate 3-phosphate <=> Orthophosphate + 5-O-(1-Carboxyvinyl)-3-phosphoshikimate (R03460, EC 2.5.1.19). Catalysed by 3-phosphoshikimate 1-carboxyvinyltransferase: BLJ_0754.
7) 5-O-(1-Carboxyvinyl)-3-phosphoshikimate => Chorismate. 5-O-(1-Carboxyvinyl)-3-phosphoshikimate <=> Chorismate + Orthophosphate (R01714, EC 4.2.3.5). Catalysed by chorismate synthase: BLJ_0874.

Phenylalanine biosynthesis, chorismate => phenylpyruvate => phenylalanine (module M00024, partly present):
1) Chorismate <=> Prephenate (R01715, EC 5.4.99.5). Catalysed by chorismate mutase: BLJ_0255; chorismate mutase / prephenate dehydratase: BLJ_1217.
2) Prephenate => Phenylpyruvate. Prephenate <=> Phenylpyruvate + H2O + CO2 (R01373, EC 4.2.1.51). Catalysed by chorismate mutase / prephenate dehydratase: BLJ_1217.
3) Phenylpyruvate => L-Phenylalanine. L-Phenylalanine + 2-Oxoglutarate <=> Phenylpyruvate + L-Glutamate (R00694, EC 2.6.1.1, 2.6.1.9). Catalysed by aspartate aminotransferase: BLJ_1824; histidinol-phosphate aminotransferase: BLJ_1329; aspartate aminotransferase: BLJ_0962.

Tyrosine biosynthesis, chorismate => HPP => tyrosine (module M00025, partly present):
1) Chorismate => Prephenate. Reaction R01715 (BLJ_0255, BLJ_1217), as in step 1 of module M00024.
2) Prephenate => 3-(4-Hydroxyphenyl)pyruvate. Prephenate + NAD+ <=> 3-(4-Hydroxyphenyl)pyruvate + CO2 + NADH + H+ (R01728, EC 1.3.1.12). Catalysed by prephenate dehydrogenase: BLJ_1216.
3) 3-(4-Hydroxyphenyl)pyruvate => L-Tyrosine. L-Tyrosine + 2-Oxoglutarate <=> 3-(4-Hydroxyphenyl)pyruvate + L-Glutamate (R00734, EC 2.6.1.1, 2.6.1.9). Catalysed by aspartate aminotransferase: BLJ_1824; histidinol-phosphate aminotransferase: BLJ_1329; aspartate aminotransferase: BLJ_0962.

Isoleucine biosynthesis, pyruvate => 2-oxobutanoate (module M00535, partly present):
1) Pyruvate => (R)-2-Methylmalate. Reaction R07399. No gene is listed for this step.
2) (R)-2-Methylmalate => 2-Methylmaleate. (R)-2-Methylmalate <=> 2-Methylmaleate + H2O (R03896, EC 4.2.1.35). Catalysed by 3-isopropylmalate/(R)-2-methylmalate dehydratase large subunit: BLJ_1851; 3-isopropylmalate/(R)-2-methylmalate dehydratase small subunit: leuD (BLJ_1850).
3) 2-Methylmaleate => D-erythro-3-Methylmalate. 2-Methylmaleate + H2O <=> D-erythro-3-Methylmalate (R03898, EC 4.2.1.35). Catalysed by 3-isopropylmalate/(R)-2-methylmalate dehydratase large subunit: BLJ_1851; 3-isopropylmalate/(R)-2-methylmalate dehydratase small subunit: leuD.
4) D-erythro-3-Methylmalate => 2-Oxobutanoate. 2-Oxobutanoate + CO2 + NADH + H+ <=> D-erythro-3-Methylmalate + NAD+ (R00994, EC 1.1.1.85). Catalysed by 3-isopropylmalate dehydrogenase: BLJ_0446.

Cysteine biosynthesis, methionine => cysteine (module M00609, partly present):
1) L-Methionine => S-Adenosyl-L-methionine. Orthophosphate + Diphosphate + S-Adenosyl-L-methionine <=> ATP + L-Methionine + H2O (R00177, EC 2.5.1.6). Catalysed by S-adenosylmethionine synthetase: BLJ_1506.
2) S-Adenosyl-L-methionine => S-Adenosyl-L-homocysteine. Reaction R10404. No gene is listed for this step.
3) S-Adenosyl-L-homocysteine => S-Ribosyl-L-homocysteine. S-Adenosyl-L-homocysteine + H2O <=> S-Ribosyl-L-homocysteine + Adenine (R00194, EC 3.2.2.9). Catalysed by adenosylhomocysteine nucleosidase: BLJ_0341.
4) S-Ribosyl-L-homocysteine => L-Homocysteine. S-Ribosyl-L-homocysteine <=> (S)-4,5-Dihydroxypentane-2,3-dione + L-Homocysteine (R01291, EC 4.4.1.21). Catalysed by S-ribosylhomocysteine lyase: BLJ_0536.
5) L-Homocysteine => L-Cystathionine. Reaction R10305. No gene is listed for this step.
6) L-Cystathionine => L-Cysteine. Reaction R01001. No gene is listed for this step.

Further reactions:
* L-Threonine => 2-Oxobutanoate. L-Threonine <=> 2-Oxobutanoate + Ammonia (R00996, EC 4.3.1.19). Catalysed by threonine dehydratase: BLJ_1988.
* Chorismate => Anthranilate. Chorismate + Ammonia <=> Anthranilate + Pyruvate + H2O (R00985, EC 4.1.3.27). Catalysed by anthranilate synthase component I: BLJ_1094.
* Chorismate => Anthranilate. Chorismate + L-Glutamine <=> Anthranilate + Pyruvate + L-Glutamate (R00986, EC 4.1.3.27). Catalysed by anthranilate synthase component I: BLJ_1094.
* Anthranilate => N-(5-Phospho-D-ribosyl)anthranilate. N-(5-Phospho-D-ribosyl)anthranilate + Diphosphate <=> Anthranilate + 5-Phospho-alpha-D-ribose 1-diphosphate (R01073, EC 2.4.2.18). Catalysed by anthranilate phosphoribosyltransferase: trpD (BLJ_1180).
* N-(5-Phospho-D-ribosyl)anthranilate <=> 1-(2-Carboxyphenylamino)-1-deoxy-D-ribulose 5-phosphate (R03509, EC 5.3.1.24). Catalysed by phosphoribosyl isomerase A: BLJ_1325.
* Indoleglycerol phosphate => L-Tryptophan. L-Serine + Indoleglycerol phosphate <=> L-Tryptophan + D-Glyceraldehyde 3-phosphate + H2O (R02722, EC 4.2.1.20). Catalysed by tryptophan synthase alpha chain: trpA (BLJ_1014); tryptophan synthase beta chain: BLJ_1013.
* O-Phospho-L-homoserine => L-Threonine. O-Phospho-L-homoserine + H2O <=> L-Threonine + Orthophosphate (R01466, EC 4.2.3.1). Catalysed by threonine synthase: BLJ_0670.
* D-Fructose 1,6-bisphosphate <=> D-Glyceraldehyde 3-phosphate. D-Fructose 1,6-bisphosphate <=> Glycerone phosphate + D-Glyceraldehyde 3-phosphate (R01068, EC 4.1.2.13). Catalysed by fructose-bisphosphate aldolase, class II: BLJ_0087.
* L-Arogenate => L-Phenylalanine. L-Arogenate <=> L-Phenylalanine + H2O + CO2 (R00691, EC 4.2.1.51). Catalysed by chorismate mutase / prephenate dehydratase: BLJ_1217.
* L-Serine + L-Homocysteine => L-Cystathionine. L-Serine + L-Homocysteine <=> L-Cystathionine + H2O (R01290, EC 4.2.1.22). Catalysed by cystathionine beta-synthase: BLJ_0532.
* D-Ribose 5-phosphate => 5-Phospho-alpha-D-ribose 1-diphosphate. ATP + D-Ribose 5-phosphate <=> AMP + 5-Phospho-alpha-D-ribose 1-diphosphate (R01049, EC 2.7.6.1). Catalysed by ribose-phosphate pyrophosphokinase: BLJ_0231, BLJ_0763.
* 3-Methyl-2-oxobutanoic acid => alpha-Isopropylmalate. alpha-Isopropylmalate + CoA <=> Acetyl-CoA + 3-Methyl-2-oxobutanoic acid + H2O (R01213, EC 2.3.3.13). Catalysed by 2-isopropylmalate synthase: BLJ_0152.
* alpha-Isopropylmalate => (2R,3S)-3-Isopropylmalate. (2R,3S)-3-Isopropylmalate <=> alpha-Isopropylmalate (R10170, EC 4.2.1.33). Catalysed by 3-isopropylmalate/(R)-2-methylmalate dehydratase large subunit: BLJ_1851; 3-isopropylmalate/(R)-2-methylmalate dehydratase small subunit: leuD.
* (2R,3S)-3-Isopropylmalate => 4-Methyl-2-oxopentanoate. (2R,3S)-3-Isopropylmalate + NAD+ <=> 4-Methyl-2-oxopentanoate + CO2 + NADH + H+ (R10052, EC 1.1.1.85). Catalysed by 3-isopropylmalate dehydrogenase: BLJ_0446.
* L-Aspartate <=> Oxaloacetate. L-Aspartate + 2-Oxoglutarate <=> Oxaloacetate + L-Glutamate (R00355, EC 2.6.1.1). Catalysed by aspartate aminotransferase: BLJ_1824; aspartate aminotransferase: BLJ_0962.
* L-Glutamate => L-Glutamine. ATP + L-Glutamate + Ammonia <=> ADP + Orthophosphate + L-Glutamine (R00253, EC 6.3.1.2). Catalysed by glutamine synthetase: BLJ_0624, BLJ_1324.
* L-Glutamine => L-Glutamate. 2 L-Glutamate + NADP+ <=> L-Glutamine + 2-Oxoglutarate + NADPH + H+ (R00114, EC 1.4.1.13). Catalysed by glutamate synthase (NADPH) large chain: BLJ_0916; glutamate synthase (NADPH) small chain: gltD (BLJ_0918).
* L-Threonine <=> Glycine. L-Threonine <=> Glycine + Acetaldehyde (R00751, EC 4.1.2.48). Catalysed by threonine aldolase: BLJ_0590.
* Glycine <=> L-Serine. 5,10-Methylenetetrahydrofolate + Glycine + H2O <=> Tetrahydrofolate + L-Serine (R00945, EC 2.1.2.1). Catalysed by glycine hydroxymethyltransferase: BLJ_0671.
* L-Serine => Pyruvate. L-Serine <=> Pyruvate + Ammonia (R00220, EC 4.3.1.17, 4.3.1.19). Catalysed by L-serine dehydratase: BLJ_0690; threonine dehydratase: BLJ_1988.
* 2-Oxoglutarate <=> L-Glutamate. L-Alanine + 2-Oxoglutarate <=> Pyruvate + L-Glutamate (R00258, EC 2.6.1.2). Catalysed by alanine-synthesizing transaminase: BLJ_1063.
* (S)-1-Pyrroline-5-carboxylate => L-Proline. L-Proline + NAD+ <=> (S)-1-Pyrroline-5-carboxylate + NADH + H+ (R01248, EC 1.5.1.2). Catalysed by pyrroline-5-carboxylate reductase: BLJ_0805, BLJ_1396.
* L-Histidinol => L-Histidine. L-Histidinol + 2 NAD+ + H2O <=> L-Histidine + 2 NADH + 2 H+ (R01158, EC 1.1.1.23). Catalysed by histidinol dehydrogenase: hisD.
* L-Leucine <=> 4-Methyl-2-oxopentanoate. L-Leucine + 2-Oxoglutarate <=> 4-Methyl-2-oxopentanoate + L-Glutamate (R01090, EC 2.6.1.42). Catalysed by branched-chain amino acid aminotransferase: BLJ_0899.

Modules complete in this genome:
* Valine/isoleucine biosynthesis, pyruvate => valine / 2-oxobutanoate => isoleucine (M00019)
* Serine biosynthesis, glycerate-3P => serine (M00020)
* Ornithine biosynthesis, glutamate => ornithine (M00028)
* Citrate cycle, first carbon oxidation, oxaloacetate => 2-oxoglutarate (M00010)
* Glycolysis, core module involving three-carbon compounds (M00002)
* PRPP biosynthesis, ribose-5P => PRPP (M00005)
* Pentose phosphate pathway, non-oxidative phase, fructose-6P => ribose-5P (M00007)
* Proline biosynthesis, glutamate => proline (M00015)
* Lysine biosynthesis, succinyl-DAP pathway, aspartate => lysine (M00016)
* Methionine biosynthesis, aspartate => homoserine => methionine (M00017)
* Threonine biosynthesis, aspartate => homoserine => threonine (M00018)
* Isoleucine biosynthesis, threonine => 2-oxobutanoate => isoleucine (M00570)
* Leucine biosynthesis, 2-oxoisovalerate => 2-oxoisocaproate (M00432)
* Arginine biosynthesis, ornithine => arginine (M00844)
